AGORA2 Acinetobacter baumannii AB TG27335: Exchange/demand reaction
Organism: Acinetobacter baumannii AB TG27335
157 reactions and 107 genes.

- ATP + H2O → ADP + H+ + phosphate in the cytosol. Demand for ATP, Cytosolic, no gene assigned.
- → DNA replication in the cytosol. DNA replication, encoded by B783_RS0104375 and unknown gene and B783_RS0103420 and B783_RS0114475 and B783_RS0104370 and B783_RS0105665 and B783_RS0100380 and B783_RS0100370 and unknown gene and (B783_RS0113100 or B783_RS0102045 or B783_RS0102035) and unknown gene and B783_RS0108800 and B783_RS0103775 and B783_RS0100435 and B783_RS0106445 and B783_RS0107715 and B783_RS0100440 and B783_RS0108560 and B783_RS0104385 and B783_RS0100555 and unknown gene and (B783_RS0117315 or B783_RS0113755) and unknown gene.
- → Protein biosynthesis in the cytosol. Protein biosynthesis, encoded by B783_RS0106955 and B783_RS0106945 and B783_RS0104675 and B783_RS0104435 and B783_RS0108370 and B783_RS0106980 and (B783_RS0103520 or B783_RS0110095) and B783_RS0109000 and B783_RS0107005 and B783_RS0119925 and B783_RS0107270 and B783_RS0104680 and B783_RS0104365 and B783_RS0106935 and B783_RS0107265 and B783_RS0107040 and B783_RS0109730 and unknown gene and B783_RS0100685 and B783_RS0107020 and B783_RS0106970 and B783_RS0105425 and B783_RS0107030 and B783_RS0106995 and B783_RS0100275 and B783_RS0107015 and B783_RS0100950 and B783_RS0106975 and B783_RS0105370 and B783_RS0113905 and B783_RS0115840 and B783_RS0112065 and B783_RS0108140 and B783_RS0107050 and B783_RS0100680 and B783_RS0103005 and B783_RS0107065 and B783_RS0105395 and B783_RS0106985 and B783_RS0105375 and B783_RS0115845 and B783_RS0112070 and B783_RS0107070 and B783_RS0103000 and B783_RS0115550 and B783_RS0107060 and B783_RS0115565 and B783_RS0108355 and B783_RS0114770 and B783_RS0105335 and B783_RS0107000 and B783_RS0115635 and B783_RS0107025 and B783_RS0107035 and B783_RS0107045 and B783_RS0107010 and B783_RS0106950 and B783_RS0104100 and B783_RS0115365 and B783_RS0106960 and B783_RS0102995 and B783_RS0115850 and B783_RS0105655 and B783_RS0115570 and B783_RS0103825 and B783_RS0106990 and B783_RS0103380 and unknown gene and B783_RS0105400 and B783_RS0115415 and B783_RS0118220 and B783_RS0103820 and B783_RS0101350 and B783_RS0107055 and B783_RS0112060 and B783_RS0111175 and B783_RS0100460.
- → RNA transcription in the cytosol. RNA transcription, encoded by unknown gene and B783_RS0120085 and B783_RS0103265 and unknown gene and B783_RS0108365 and B783_RS0115500 and B783_RS0104360 and B783_RS0103015 and B783_RS0106940 and B783_RS0110565 and unknown gene and B783_RS0100870 and B783_RS0103010.
Boundary reactions, cytosol, leaves the system: 4-Hydroxy-benzyl alcohol; 5-deoxyribose; 5-Methylthio-D-ribose; S-Adenosyl-4-methylthio-2-oxobutanoate; Sodium; Biotin; 5-Deoxyadenosine; [ThiS protein].
Boundary reactions, extracellular space, both ways: 2-Hydroxyphenylacetate; 4-Aminobutanoate; 4-hydroxyphenylacetate; 7-Aminoclonazepam; Malonate; L-cysteate(1-); Acetate; Acetoacetate; Acetaldehyde; N-acetyl-D-glucosamine; Adenine; Adenosylcobalamin; 2-Oxoglutarate; D-alanine; L-alanine; L-alanyl-L-aspartate; L-alanyl-L-glutamine; L-alanyl-L-glutamate; L-alanylglycine; L-alanyl-L-histidine; L-alanyl-L-leucine; L-alanyl-L-threonine; Allantoin; 7-Amino Nitrozepam; Arbutin; L-arginine; L-aspartate; (R)-3-hydroxybutyrate; Butyrate; butanesulfonate; calcium(2+); Cob(I)alamin; Cob(II)alamin; Cadmium; L-cysteinylglycine; Chloramphenicol; Choline; Citrate; Chloride; Carbon dioxide; Co2+; cytosine; Cu2+; Cyanate; Clonazepam; ethanesulfonate; Ethanol; Fe2+; Fe3+; Ferrichrome; D-Fructose; Fumarate; D-Galactonate; galactitol; D-Glucosamine; glycolaldehyde; D-glucose; L-glutamate; Glycine; Glycyl-L-asparagine; Glycyl-L-aspartate; glycine betaine; Gly-Cys; Glycyl-L-glutamine; Glycyl-L-glutamate; Glycylleucine; Glycyl-L-methionine; Glycylphenylalanine; Glycylproline; Glycyl-L-tyrosine; proton; Water; Hexadecanoate (n-C16:0); hexanesulfonate; Hg2+; L-histidine; Hypoxanthine; L-isoleucine; Isethionic acid; potassium; D-lactate; L-lactate; L-leucine; L-lysine; L-malate; Maltose; D-Mannose; methanol; D-Methionine; L-methionine; L-methionyl-L-alanine; L-methionine-R-sulfoxide; L-Methionine Sulfoxide; magnesium; Mn2+; D-Mannitol; 3-(n-Morpholino)Propanesulfonic Acid; Menaquinone 8; methanesulfonate; Sodium; Nicotinate; Nitrosochloramphenicol; Ammonium; NMN; Nitrite; Nitrate; Nitrazepam, Benzalin, Neozepam; O2; octadecanoate (n-C18:0); Ornithine; oxalate(2-); phenylacetate; Lead; L-phenylalanine; Protoheme; keto-phenylpyruvate; hydrogenphosphate; Pimelate; (R)-Pantothenate; Diphosphate; L-proline; Riboflavin; Salicin; D-glucitol; D-serine; L-serine; sulfate; Spermidine; Succinate; Sucrose; sulfoacetate; Taurine; Thiamin; Trehalose; L-tryptophan; thiosulfate(2-); tetradecanoate (n-C14:0); L-tyrosine; uracil; L-valine; Xanthine; Zinc.
Boundary reactions, cytosol, both ways: Produced biomass; Sulfur; Thiocarboxy-[ThiS protein].

Genes: B783_RS0104375, B783_RS0103420, B783_RS0114475, B783_RS0104370, B783_RS0105665, B783_RS0100380, B783_RS0100370, B783_RS0113100, B783_RS0102045, B783_RS0102035, B783_RS0108800, B783_RS0103775, B783_RS0100435, B783_RS0106445, B783_RS0107715, B783_RS0100440, B783_RS0108560, B783_RS0104385, B783_RS0100555, B783_RS0117315, B783_RS0113755, B783_RS0106955, B783_RS0106945, B783_RS0104675, B783_RS0104435, B783_RS0108370, B783_RS0106980, B783_RS0103520, B783_RS0110095, B783_RS0109000, B783_RS0107005, B783_RS0119925, B783_RS0107270, B783_RS0104680, B783_RS0104365, B783_RS0106935, B783_RS0107265, B783_RS0107040, B783_RS0109730, B783_RS0100685, B783_RS0107020, B783_RS0106970, B783_RS0105425, B783_RS0107030, B783_RS0106995, B783_RS0100275, B783_RS0107015, B783_RS0100950, B783_RS0106975, B783_RS0105370, B783_RS0113905, B783_RS0115840, B783_RS0112065, B783_RS0108140, B783_RS0107050, B783_RS0100680, B783_RS0103005, B783_RS0107065, B783_RS0105395, B783_RS0106985, B783_RS0105375, B783_RS0115845, B783_RS0112070, B783_RS0107070, B783_RS0103000, B783_RS0115550, B783_RS0107060, B783_RS0115565, B783_RS0108355, B783_RS0114770, B783_RS0105335, B783_RS0107000, B783_RS0115635, B783_RS0107025, B783_RS0107035, B783_RS0107045, B783_RS0107010, B783_RS0106950, B783_RS0104100, B783_RS0115365, B783_RS0106960, B783_RS0102995, B783_RS0115850, B783_RS0105655, B783_RS0115570, B783_RS0103825, B783_RS0106990, B783_RS0103380, B783_RS0105400, B783_RS0115415, B783_RS0118220, B783_RS0103820, B783_RS0101350, B783_RS0107055, B783_RS0112060, B783_RS0111175, B783_RS0100460, B783_RS0120085, B783_RS0103265, B783_RS0108365, B783_RS0115500, B783_RS0104360, B783_RS0103015, B783_RS0106940, B783_RS0110565, B783_RS0100870, B783_RS0103010